Riboflavin metabolism in [Firmicutes] bacterium CAG:321 (metagenomic species pangenome msp_0512)
Subsystem of Gut microbiome atlas model msp_0512, a genome-scale metabolic model of [Firmicutes] bacterium CAG:321 (metagenomic species pangenome msp_0512). It holds 5 reactions.
The model file names no subsystems; reactions are grouped by the subsystem or pathway that their identifiers have in BiGG, VMH, KEGG or MetaCyc, so a group may be only a fragment of its pathway.

1. pyrimidine phosphatase (rxn05039), EC 3.1.3.-
   H2O + 5-Amino-6--5-phosphoribitylaminouracil -> Phosphate + H+ + 4--1-D-Ribitylamino-5-aminouracil  (cytosol)

2. 6,7-Dimethyl-8-(1-D-ribityl)lumazine:6,7-dimethyl-8-(1-D-ribityl) (rxn03080), EC 2.5.1.9
   4--1-D-Ribitylamino-5-aminouracil + 3-4-dihydroxy-2-butanone4-phosphate <-> 2 H2O + Phosphate + H+ + 6-7-Dimethyl-8--1-D-ribityllumazine  (cytosol)

3. ATP:FMN adenylyltransferase (rxn00122), EC 2.7.7.2
   ATP + FMN -> PPi + FAD  (cytosol)

4. Riboflavin-5-phosphate phosphohydrolase (acid optimum) (rxn00391), EC 3.1.3.2
   H2O + FMN -> Phosphate + H+ + Riboflavin  (cytosol)

5. ATP:riboflavin 5'-phosphotransferase (rxn00392), EC 2.7.1.26
   ATP + Riboflavin -> ADP + FMN  (cytosol)